Transport, extracellular in Homo sapiens (part 16 of 16)
Subsystem of recon3d_qflux_pre190612 (kemplab/FBA-pipeline), a genome-scale metabolic model of Homo sapiens. It holds 2851 reactions and 317 genes.

reaction | equation | compartment | EC | gene rule | PMID
Transport of 1-Linoleoylglycerophosphocholine (Delta 9, 12), Vescicular | 1-Linoleoylglycerophosphocholine (Delta 9,12) [extracellular space] -> 1-Linoleoylglycerophosphocholine (Delta 9,12) [cytosol] | several | - | - | -
Transport of 1-Myristoylglycerophosphocholine | H2O [cytosol] + ATP [cytosol] + 1-Myristoylglycerophosphocholine [cytosol] -> H+ [cytosol] + ADP [cytosol] + Orthophosphate [cytosol] + 1-Myristoylglycerophosphocholine [extracellular space] | several | - | (ABCA1) or (ATP8B1) or (ABCB4) or (ATP10A) or (ATP8B2) | -
Transport of 1-Myristoylglycerophosphocholine, Vescicular | 1-Myristoylglycerophosphocholine [extracellular space] -> 1-Myristoylglycerophosphocholine [cytosol] | several | - | - | -
Transport of 1-Pentadecanoylglycerophosphocholine, Sn1-Lpc (15:0) | H2O [cytosol] + ATP [cytosol] + 1-Pentadecanoylglycerophosphocholine, Sn1-Lpc (15:0) [cytosol] -> H+ [cytosol] + ADP [cytosol] + Orthophosphate [cytosol] + 1-Pentadecanoylglycerophosphocholine, Sn1-Lpc (15:0) [extracellular space] | several | - | (ABCA1) or (ATP8B1) or (ABCB4) or (ATP10A) or (ATP8B2) | -
Transport of 1-Pentadecanoylglycerophosphocholine, Sn1-Lpc (15:0), Vescicular | 1-Pentadecanoylglycerophosphocholine, Sn1-Lpc (15:0) [extracellular space] -> 1-Pentadecanoylglycerophosphocholine, Sn1-Lpc (15:0) [cytosol] | several | - | - | -
Transport of 1-Octadeca-Trienoylglycerophosphocholine, Sn1-Lpc (18:3, Delta 9, 12, 15) | H2O [cytosol] + ATP [cytosol] + 1-Octadeca-Trienoylglycerophosphocholine, Sn1-Lpc (18:3, Delta 9, 12, 15) [cytosol] -> H+ [cytosol] + ADP [cytosol] + Orthophosphate [cytosol] + 1-Octadeca-Trienoylglycerophosphocholine, Sn1-Lpc (18:3, Delta 9, 12, 15) [extracellular space] | several | - | (ABCA1) or (ATP8B1) or (ABCB4) or (ATP10A) or (ATP8B2) | -
Transport of 1-Octadeca-Trienoylglycerophosphocholine, Sn1-Lpc (18:3, Delta 9, 12, 15), Vescicular | 1-Octadeca-Trienoylglycerophosphocholine, Sn1-Lpc (18:3, Delta 9, 12, 15) [extracellular space] -> 1-Octadeca-Trienoylglycerophosphocholine, Sn1-Lpc (18:3, Delta 9, 12, 15) [cytosol] | several | - | - | -
Transport of 1-Octadeca-Trienoylglycerophosphocholine, Sn1-Lpc (18:3, Delta 6, 9, 12) | H2O [cytosol] + ATP [cytosol] + 1-Octadeca-Trienoylglycerophosphocholine, Sn1-Lpc (18:3, Delta 6, 9, 12) [cytosol] -> H+ [cytosol] + ADP [cytosol] + Orthophosphate [cytosol] + 1-Octadeca-Trienoylglycerophosphocholine, Sn1-Lpc (18:3, Delta 6, 9, 12) [extracellular space] | several | - | (ABCA1) or (ATP8B1) or (ABCB4) or (ATP10A) or (ATP8B2) | -
Transport of 1-Octadeca-Trienoylglycerophosphocholine, Sn1-Lpc (18:3, Delta 6, 9, 12), Vescicular | 1-Octadeca-Trienoylglycerophosphocholine, Sn1-Lpc (18:3, Delta 6, 9, 12) [extracellular space] -> 1-Octadeca-Trienoylglycerophosphocholine, Sn1-Lpc (18:3, Delta 6, 9, 12) [cytosol] | several | - | - | -
Transport of 1-NoNADecanoylglycerophosphocholine, Sn1-Lpc (19:0) | H2O [cytosol] + ATP [cytosol] + 1-Nonadecanoylglycerophosphocholine, Sn1-Lpc (19:0) [cytosol] -> H+ [cytosol] + ADP [cytosol] + Orthophosphate [cytosol] + 1-Nonadecanoylglycerophosphocholine, Sn1-Lpc (19:0) [extracellular space] | several | - | (ABCA1) or (ATP8B1) or (ABCB4) or (ATP10A) or (ATP8B2) | -
Transport of 1-NoNADecanoylglycerophosphocholine, Sn1-Lpc (19:0), Vescicular | 1-Nonadecanoylglycerophosphocholine, Sn1-Lpc (19:0) [extracellular space] -> 1-Nonadecanoylglycerophosphocholine, Sn1-Lpc (19:0) [cytosol] | several | - | - | -
Transport of 1-Eicosenoylglycerophosphocholine (Delta 11) , Sn1-Lpc (20:1) | H2O [cytosol] + ATP [cytosol] + 1-Eicosenoylglycerophosphocholine (Delta 11) ,Sn1-Lpc (20:1) [cytosol] -> H+ [cytosol] + ADP [cytosol] + Orthophosphate [cytosol] + 1-Eicosenoylglycerophosphocholine (Delta 11) ,Sn1-Lpc (20:1) [extracellular space] | several | - | (ABCA1) or (ATP8B1) or (ABCB4) or (ATP10A) or (ATP8B2) | -
Transport of 1-Eicosenoylglycerophosphocholine (Delta 11) , Sn1-Lpc (20:1), Vescicular | 1-Eicosenoylglycerophosphocholine (Delta 11) ,Sn1-Lpc (20:1) [extracellular space] -> 1-Eicosenoylglycerophosphocholine (Delta 11) ,Sn1-Lpc (20:1) [cytosol] | several | - | - | -
Transport of 1-Dihomo-Linolenoylglycerophosphocholine (20:3, Delta 8, 11, 14), Lysopc A C20:3 | H2O [cytosol] + ATP [cytosol] + 1-Dihomo-Linolenoylglycerophosphocholine (20:3, Delta 8, 11, 14), Lysopc A C20:3 [cytosol] -> H+ [cytosol] + ADP [cytosol] + Orthophosphate [cytosol] + 1-Dihomo-Linolenoylglycerophosphocholine (20:3, Delta 8, 11, 14), Lysopc A C20:3 [extracellular space] | several | - | (ABCA1) or (ATP8B1) or (ABCB4) or (ATP10A) or (ATP8B2) | -
Transport of 1-Dihomo-Linolenoylglycerophosphocholine (20:3, Delta 8, 11, 14), Lysopc A C20:3, Vescicular | 1-Dihomo-Linolenoylglycerophosphocholine (20:3, Delta 8, 11, 14), Lysopc A C20:3 [extracellular space] -> 1-Dihomo-Linolenoylglycerophosphocholine (20:3, Delta 8, 11, 14), Lysopc A C20:3 [cytosol] | several | - | - | -
Transport of 1-Eicosatetraenoylglycerophosphocholine (Delta 8, 11, 14, 17), Sn1-Lpc (20:4) | H2O [cytosol] + ATP [cytosol] + 1-Eicosatetraenoylglycerophosphocholine (Delta 8, 11, 14, 17), Sn1-Lpc (20:4) [cytosol] -> H+ [cytosol] + ADP [cytosol] + Orthophosphate [cytosol] + 1-Eicosatetraenoylglycerophosphocholine (Delta 8, 11, 14, 17), Sn1-Lpc (20:4) [extracellular space] | several | - | (ABCA1) or (ATP8B1) or (ABCB4) or (ATP10A) or (ATP8B2) | -
Transport of 1-Eicosatetraenoylglycerophosphocholine (Delta 8, 11, 14, 17), Sn1-Lpc (20:4), Vescicular | 1-Eicosatetraenoylglycerophosphocholine (Delta 8, 11, 14, 17), Sn1-Lpc (20:4) [extracellular space] -> 1-Eicosatetraenoylglycerophosphocholine (Delta 8, 11, 14, 17), Sn1-Lpc (20:4) [cytosol] | several | - | - | -
Transport of 1-Eicosapentenoylglycerophosphocholine (Delta 5, 8, 11, 14, 17), Sn1-Lpc (20:5) | H2O [cytosol] + ATP [cytosol] + 1-Eicosapentenoylglycerophosphocholine (Delta 5, 8, 11, 14, 17), Sn1-Lpc (20:5) [cytosol] -> H+ [cytosol] + ADP [cytosol] + Orthophosphate [cytosol] + 1-Eicosapentenoylglycerophosphocholine (Delta 5, 8, 11, 14, 17), Sn1-Lpc (20:5) [extracellular space] | several | - | (ABCA1) or (ATP8B1) or (ABCB4) or (ATP10A) or (ATP8B2) | -
Transport of 1-Eicosapentenoylglycerophosphocholine (Delta 5, 8, 11, 14, 17), Sn1-Lpc (20:5), Vescicular | 1-Eicosapentenoylglycerophosphocholine (Delta 5, 8, 11, 14, 17), Sn1-Lpc (20:5) [extracellular space] -> 1-Eicosapentenoylglycerophosphocholine (Delta 5, 8, 11, 14, 17), Sn1-Lpc (20:5) [cytosol] | several | - | - | -
Transport of 1-Docosatetraenoylglycerophosphocholine (Delta 7, 10, 13, 16), Sn1-Lpc (22:4) | H2O [cytosol] + ATP [cytosol] + 1-Docosatetraenoylglycerophosphocholine (Delta 7, 10, 13, 16), Sn1-Lpc (22:4) [cytosol] -> H+ [cytosol] + ADP [cytosol] + Orthophosphate [cytosol] + 1-Docosatetraenoylglycerophosphocholine (Delta 7, 10, 13, 16), Sn1-Lpc (22:4) [extracellular space] | several | - | (ABCA1) or (ATP8B1) or (ABCB4) or (ATP10A) or (ATP8B2) | -
Transport of 1-Docosatetraenoylglycerophosphocholine (Delta 7, 10, 13, 16), Sn1-Lpc (22:4), Vescicular | 1-Docosatetraenoylglycerophosphocholine (Delta 7, 10, 13, 16), Sn1-Lpc (22:4) [extracellular space] -> 1-Docosatetraenoylglycerophosphocholine (Delta 7, 10, 13, 16), Sn1-Lpc (22:4) [cytosol] | several | - | - | -
Transport of 1-Docosapentenoylglycerophosphocholine (Delta 7, 10, 13, 16, 19), Sn1-Lpc (22:5)-W3 | H2O [cytosol] + ATP [cytosol] + 1-Docosapentenoylglycerophosphocholine (Delta 7, 10, 13, 16, 19), Sn1-Lpc (22:5)-W3 [cytosol] -> H+ [cytosol] + ADP [cytosol] + Orthophosphate [cytosol] + 1-Docosapentenoylglycerophosphocholine (Delta 7, 10, 13, 16, 19), Sn1-Lpc (22:5)-W3 [extracellular space] | several | - | (ABCA1) or (ATP8B1) or (ABCB4) or (ATP10A) or (ATP8B2) | -
Transport of 1-Docosapentenoylglycerophosphocholine (Delta 7, 10, 13, 16, 19), Sn1-Lpc (22:5)-W3, Vescicular | 1-Docosapentenoylglycerophosphocholine (Delta 7, 10, 13, 16, 19), Sn1-Lpc (22:5)-W3 [extracellular space] -> 1-Docosapentenoylglycerophosphocholine (Delta 7, 10, 13, 16, 19), Sn1-Lpc (22:5)-W3 [cytosol] | several | - | - | -
Transport of 1-Docosapentenoylglycerophosphocholine (Delta 4, 7, 10, 13, 16), Sn1-Lpc (22:5)-W6 | H2O [cytosol] + ATP [cytosol] + 1-Docosapentenoylglycerophosphocholine (Delta 4, 7, 10, 13, 16), Sn1-Lpc (22:5)-W6 [cytosol] -> H+ [cytosol] + ADP [cytosol] + Orthophosphate [cytosol] + 1-Docosapentenoylglycerophosphocholine (Delta 4, 7, 10, 13, 16), Sn1-Lpc (22:5)-W6 [extracellular space] | several | - | (ABCA1) or (ATP8B1) or (ABCB4) or (ATP10A) or (ATP8B2) | -
Transport of 1-Docosapentenoylglycerophosphocholine (Delta 4, 7, 10, 13, 16), Sn1-Lpc (22:5)-W6, Vescicular | 1-Docosapentenoylglycerophosphocholine (Delta 4, 7, 10, 13, 16), Sn1-Lpc (22:5)-W6 [extracellular space] -> 1-Docosapentenoylglycerophosphocholine (Delta 4, 7, 10, 13, 16), Sn1-Lpc (22:5)-W6 [cytosol] | several | - | - | -
Transport of 1-Lignocericylglycerophosphocholine (24:0), Lysopc A C24 | H2O [cytosol] + ATP [cytosol] + 1-Lignocericylglycerophosphocholine (24:0), Lysopc A C24 [cytosol] -> H+ [cytosol] + ADP [cytosol] + Orthophosphate [cytosol] + 1-Lignocericylglycerophosphocholine (24:0), Lysopc A C24 [extracellular space] | several | - | (ABCA1) or (ATP8B1) or (ABCB4) or (ATP10A) or (ATP8B2) | -
Transport of 1-Lignocericylglycerophosphocholine (24:0), Lysopc A C24, Vescicular | 1-Lignocericylglycerophosphocholine (24:0), Lysopc A C24 [extracellular space] -> 1-Lignocericylglycerophosphocholine (24:0), Lysopc A C24 [cytosol] | several | - | - | -
Transport of 1-Oleoylglycerophosphocholine (Delta 9) | H2O [cytosol] + ATP [cytosol] + 1-Oleoylglycerophosphocholine (Delta 9) [cytosol] -> H+ [cytosol] + ADP [cytosol] + Orthophosphate [cytosol] + 1-Oleoylglycerophosphocholine (Delta 9) [extracellular space] | several | - | (ABCA1) or (ATP8B1) or (ABCB4) or (ATP10A) or (ATP8B2) | -
Transport of 1-Oleoylglycerophosphocholine (Delta 9), Vescicular | 1-Oleoylglycerophosphocholine (Delta 9) [extracellular space] -> 1-Oleoylglycerophosphocholine (Delta 9) [cytosol] | several | - | - | -
Transport of 1-Palmitoleoylglycerophosphocholine (Delta 9) | H2O [cytosol] + ATP [cytosol] + 1-Palmitoleoylglycerophosphocholine (Delta 9) [cytosol] -> H+ [cytosol] + ADP [cytosol] + Orthophosphate [cytosol] + 1-Palmitoleoylglycerophosphocholine (Delta 9) [extracellular space] | several | - | (ABCA1) or (ATP8B1) or (ABCB4) or (ATP10A) or (ATP8B2) | -
Transport of 1-Palmitoleoylglycerophosphocholine (Delta 9), Vescicular | 1-Palmitoleoylglycerophosphocholine (Delta 9) [extracellular space] -> 1-Palmitoleoylglycerophosphocholine (Delta 9) [cytosol] | several | - | - | -
Transport of 1-Stearoylglycerophosphocholine | H2O [cytosol] + ATP [cytosol] + 1-Stearoylglycerophosphocholine [cytosol] -> H+ [cytosol] + ADP [cytosol] + Orthophosphate [cytosol] + 1-Stearoylglycerophosphocholine [extracellular space] | several | - | (ABCA1) or (ATP8B1) or (ABCB4) or (ATP10A) or (ATP8B2) | -
Transport of 1-Stearoylglycerophosphocholine, Vescicular | 1-Stearoylglycerophosphocholine [extracellular space] -> 1-Stearoylglycerophosphocholine [cytosol] | several | - | - | -
Transport of 1-Didecanoylglycerophosphoethanolamine (C12:0 Pe) | H2O [cytosol] + ATP [cytosol] + 1-Didecanoylglycerophosphoethanolamine (C12:0 Pe) [cytosol] -> H+ [cytosol] + ADP [cytosol] + Orthophosphate [cytosol] + 1-Didecanoylglycerophosphoethanolamine (C12:0 Pe) [extracellular space] | several | - | (ATP11A) or (ATP11C) | -
Transport of 1-Didecanoylglycerophosphoethanolamine (C12:0 Pe), Vescicular | 1-Didecanoylglycerophosphoethanolamine (C12:0 Pe) [extracellular space] -> 1-Didecanoylglycerophosphoethanolamine (C12:0 Pe) [cytosol] | several | - | - | -
Transport of 1-Tridecanoylglycerophosphoethanolamine (C13:0 Pe) | H2O [cytosol] + ATP [cytosol] + 1-Tridecanoylglycerophosphoethanolamine (C13:0 Pe) [cytosol] -> H+ [cytosol] + ADP [cytosol] + Orthophosphate [cytosol] + 1-Tridecanoylglycerophosphoethanolamine (C13:0 Pe) [extracellular space] | several | - | (ATP11A) or (ATP11C) | -
Transport of 1-Tridecanoylglycerophosphoethanolamine (C13:0 Pe), Vescicular | 1-Tridecanoylglycerophosphoethanolamine (C13:0 Pe) [extracellular space] -> 1-Tridecanoylglycerophosphoethanolamine (C13:0 Pe) [cytosol] | several | - | - | -
Transport of 1-Myristoylglycerophosphoethanolamine (C14:0 Pe) | H2O [cytosol] + ATP [cytosol] + 1-Myristoylglycerophosphoethanolamine (C14:0 Pe) [cytosol] -> H+ [cytosol] + ADP [cytosol] + Orthophosphate [cytosol] + 1-Myristoylglycerophosphoethanolamine (C14:0 Pe) [extracellular space] | several | - | (ATP11A) or (ATP11C) | -
Transport of 1-Myristoylglycerophosphoethanolamine (C14:0 Pe), Vescicular | 1-Myristoylglycerophosphoethanolamine (C14:0 Pe) [extracellular space] -> 1-Myristoylglycerophosphoethanolamine (C14:0 Pe) [cytosol] | several | - | - | -
Transport of 1-Pentadecanoylglycerophosphoethanolamine (C15:0 Pe) | H2O [cytosol] + ATP [cytosol] + 1-Pentadecanoylglycerophosphoethanolamine (C15:0 Pe) [cytosol] -> H+ [cytosol] + ADP [cytosol] + Orthophosphate [cytosol] + 1-Pentadecanoylglycerophosphoethanolamine (C15:0 Pe) [extracellular space] | several | - | (ATP11A) or (ATP11C) | -
Transport of 1-Pentadecanoylglycerophosphoethanolamine (C15:0 Pe), Vescicular | 1-Pentadecanoylglycerophosphoethanolamine (C15:0 Pe) [extracellular space] -> 1-Pentadecanoylglycerophosphoethanolamine (C15:0 Pe) [cytosol] | several | - | - | -
Transport of 1-Hexadecenoylglycerophosphoethanolamine (C16:1 Pe, Delta 9) | H2O [cytosol] + ATP [cytosol] + 1-Hexadecenoylglycerophosphoethanolamine (C16:1 Pe, Delta 9) [cytosol] -> H+ [cytosol] + ADP [cytosol] + Orthophosphate [cytosol] + 1-Hexadecenoylglycerophosphoethanolamine (C16:1 Pe, Delta 9) [extracellular space] | several | - | (ATP11A) or (ATP11C) | -
Transport of 1-Hexadecenoylglycerophosphoethanolamine (C16:1 Pe, Delta 9), Vescicular | 1-Hexadecenoylglycerophosphoethanolamine (C16:1 Pe, Delta 9) [extracellular space] -> 1-Hexadecenoylglycerophosphoethanolamine (C16:1 Pe, Delta 9) [cytosol] | several | - | - | -
Transport of 1-Heptadecanoylglycerophosphoethanolamine (C17:0 Pe) | H2O [cytosol] + ATP [cytosol] + 1-Heptadecanoylglycerophosphoethanolamine (C17:0 Pe) [cytosol] -> H+ [cytosol] + ADP [cytosol] + Orthophosphate [cytosol] + 1-Heptadecanoylglycerophosphoethanolamine (C17:0 Pe) [extracellular space] | several | - | (ATP11A) or (ATP11C) | -
Transport of 1-Heptadecanoylglycerophosphoethanolamine (C17:0 Pe), Vescicular | 1-Heptadecanoylglycerophosphoethanolamine (C17:0 Pe) [extracellular space] -> 1-Heptadecanoylglycerophosphoethanolamine (C17:0 Pe) [cytosol] | several | - | - | -
1-Eicosatrienoylglycerophosphoethanolamine (Delta 11, 14, 17), Lpe (20:3) | H2O [cytosol] + ATP [cytosol] + 1-Eicosatrienoylglycerophosphoethanolamine (Delta 11, 14, 17), Lpe (20:3) [cytosol] -> H+ [cytosol] + ADP [cytosol] + Orthophosphate [cytosol] + 1-Eicosatrienoylglycerophosphoethanolamine (Delta 11, 14, 17), Lpe (20:3) [extracellular space] | several | - | (ATP11A) or (ATP11C) | -
1-Eicosatrienoylglycerophosphoethanolamine (Delta 11, 14, 17), Lpe (20:3), Vescicular | 1-Eicosatrienoylglycerophosphoethanolamine (Delta 11, 14, 17), Lpe (20:3) [extracellular space] -> 1-Eicosatrienoylglycerophosphoethanolamine (Delta 11, 14, 17), Lpe (20:3) [cytosol] | several | - | - | -
Transport of 1-Docosahexenoylglyceroethanolamine (Delta 4, 7, 10, 13, 16, 19), Lpe (22:6) | H2O [cytosol] + ATP [cytosol] + 1-Docosahexenoylglyceroethanolamine (Delta 4, 7, 10, 13, 16, 19), Lpe (22:6) [cytosol] -> H+ [cytosol] + ADP [cytosol] + Orthophosphate [cytosol] + 1-Docosahexenoylglyceroethanolamine (Delta 4, 7, 10, 13, 16, 19), Lpe (22:6) [extracellular space] | several | - | (ATP11A) or (ATP11C) | -
Transport of 1-Docosahexenoylglyceroethanolamine (Delta 4, 7, 10, 13, 16, 19), Lpe (22:6), Vescicular | 1-Docosahexenoylglyceroethanolamine (Delta 4, 7, 10, 13, 16, 19), Lpe (22:6) [extracellular space] -> 1-Docosahexenoylglyceroethanolamine (Delta 4, 7, 10, 13, 16, 19), Lpe (22:6) [cytosol] | several | - | - | -
Transport of 2-Linoleoylglycerophosphoethanolamine | H2O [cytosol] + ATP [cytosol] + 2-Linoleoylglycerophosphoethanolamine [cytosol] -> H+ [cytosol] + ADP [cytosol] + Orthophosphate [cytosol] + 2-Linoleoylglycerophosphoethanolamine [extracellular space] | several | - | (ATP11A) or (ATP11C) | -
Transport of 2-Linoleoylglycerophosphoethanolamine, Vescicular | 2-Linoleoylglycerophosphoethanolamine [extracellular space] -> 2-Linoleoylglycerophosphoethanolamine [cytosol] | several | - | - | -
Transport of 1-Arachidonoyl-Sn-Glycero-3-Phosphoethanolamine | H2O [cytosol] + ATP [cytosol] + 1-Arachidonoyl-Sn-Glycero-3-Phosphoethanolamine [cytosol] -> H+ [cytosol] + ADP [cytosol] + Orthophosphate [cytosol] + 1-Arachidonoyl-Sn-Glycero-3-Phosphoethanolamine [extracellular space] | several | - | (ATP11A) or (ATP11C) | -
Transport of 1-Arachidonoyl-Sn-Glycero-3-Phosphoethanolamine, Vescicular | 1-Arachidonoyl-Sn-Glycero-3-Phosphoethanolamine [extracellular space] -> 1-Arachidonoyl-Sn-Glycero-3-Phosphoethanolamine [cytosol] | several | - | - | -
Transport of 1-Dihomo-Linolenoylglycerophosphoethanolamine (20:3, Delta 8, 11, 14) | H2O [cytosol] + ATP [cytosol] + 1-Dihomo-Linolenoylglycerophosphoethanolamine (20:3, Delta 8, 11, 14) [cytosol] -> H+ [cytosol] + ADP [cytosol] + Orthophosphate [cytosol] + 1-Dihomo-Linolenoylglycerophosphoethanolamine (20:3, Delta 8, 11, 14) [extracellular space] | several | - | (ATP11A) or (ATP11C) | -
Transport of 1-Dihomo-Linolenoylglycerophosphoethanolamine (20:3, Delta 8, 11, 14), Vescicular | 1-Dihomo-Linolenoylglycerophosphoethanolamine (20:3, Delta 8, 11, 14) [extracellular space] -> 1-Dihomo-Linolenoylglycerophosphoethanolamine (20:3, Delta 8, 11, 14) [cytosol] | several | - | - | -
Transport of 1-Linoleoylglycerophosphoethanolamine (Delta 9, 12) | H2O [cytosol] + ATP [cytosol] + 1-Linoleoylglycerophosphoethanolamine (Delta 9,12) [cytosol] -> H+ [cytosol] + ADP [cytosol] + Orthophosphate [cytosol] + 1-Linoleoylglycerophosphoethanolamine (Delta 9,12) [extracellular space] | several | - | (ATP11A) or (ATP11C) | -
Transport of 1-Linoleoylglycerophosphoethanolamine (Delta 9, 12), Vescicular | 1-Linoleoylglycerophosphoethanolamine (Delta 9,12) [extracellular space] -> 1-Linoleoylglycerophosphoethanolamine (Delta 9,12) [cytosol] | several | - | - | -
Transport of 1-Palmitoylglycerophosphoethanolamine | H2O [cytosol] + ATP [cytosol] + 1-Palmitoylglycerophosphoethanolamine [cytosol] -> H+ [cytosol] + ADP [cytosol] + Orthophosphate [cytosol] + 1-Palmitoylglycerophosphoethanolamine [extracellular space] | several | - | (ATP11A) or (ATP11C) | -
Transport of 1-Palmitoylglycerophosphoethanolamine, Vescicular | 1-Palmitoylglycerophosphoethanolamine [extracellular space] -> 1-Palmitoylglycerophosphoethanolamine [cytosol] | several | - | - | -
Transport of 1-Oleoylglycerophosphoethanolamine (Delta 9) | H2O [cytosol] + ATP [cytosol] + 1-Oleoylglycerophosphoethanolamine (Delta 9) [cytosol] -> H+ [cytosol] + ADP [cytosol] + Orthophosphate [cytosol] + 1-Oleoylglycerophosphoethanolamine (Delta 9) [extracellular space] | several | - | (ATP11A) or (ATP11C) | -
Transport of 1-Oleoylglycerophosphoethanolamine (Delta 9), Vescicular | 1-Oleoylglycerophosphoethanolamine (Delta 9) [extracellular space] -> 1-Oleoylglycerophosphoethanolamine (Delta 9) [cytosol] | several | - | - | -
Transport of 1-Palmitoylglycerophosphocholine | H2O [cytosol] + ATP [cytosol] + 1-Palmitoylglycerophosphocholine [cytosol] -> H+ [cytosol] + ADP [cytosol] + Orthophosphate [cytosol] + 1-Palmitoylglycerophosphocholine [extracellular space] | several | - | (ABCA1) or (ATP8B1) or (ABCB4) or (ATP10A) or (ATP8B2) | -
Transport of 1-Palmitoylglycerophosphocholine, Vescicular | 1-Palmitoylglycerophosphocholine [extracellular space] -> 1-Palmitoylglycerophosphocholine [cytosol] | several | - | - | -
Transport of 1-Stearoylglycerophosphoethanolamine | H2O [cytosol] + ATP [cytosol] + 1-Stearoylglycerophosphoethanolamine [cytosol] -> H+ [cytosol] + ADP [cytosol] + Orthophosphate [cytosol] + 1-Stearoylglycerophosphoethanolamine [extracellular space] | several | - | (ATP11A) or (ATP11C) | -
Transport of 1-Stearoylglycerophosphoethanolamine, Vescicular | 1-Stearoylglycerophosphoethanolamine [extracellular space] -> 1-Stearoylglycerophosphoethanolamine [cytosol] | several | - | - | -
Transport of Sphingomyelin (D18:0/24:1) | Sm (D18:0/24:1), Sphingomyelin [cytosol] -> Sm (D18:0/24:1), Sphingomyelin [extracellular space] | several | - | - | -
Transport of Sphingomyelin (D18:0/24:1) Vescicular Transport | Sm (D18:0/24:1), Sphingomyelin [extracellular space] -> Sm (D18:0/24:1), Sphingomyelin [cytosol] | several | - | - | -
Transport of Sphingomyelin (D18:0/24:1), Active Transport | H2O [cytosol] + ATP [cytosol] + Sm (D18:0/24:1), Sphingomyelin [cytosol] -> H+ [cytosol] + ADP [cytosol] + Orthophosphate [cytosol] + Sm (D18:0/24:1), Sphingomyelin [extracellular space] | several | - | (ABCC1) or (ABCB1) | -
Transport of Sphingomyelin (D18:1/14:0) | Sm (D18:1/14:0), Sphingomyelin [cytosol] -> Sm (D18:1/14:0), Sphingomyelin [extracellular space] | several | - | - | -
Transport of Sphingomyelin (D18:1/14:0), Vescicular Transport | Sm (D18:1/14:0), Sphingomyelin [extracellular space] -> Sm (D18:1/14:0), Sphingomyelin [cytosol] | several | - | - | -
Transport of Sphingomyelin (D18:1/14:0), Active Transport | H2O [cytosol] + ATP [cytosol] + Sm (D18:1/14:0), Sphingomyelin [cytosol] -> H+ [cytosol] + ADP [cytosol] + Orthophosphate [cytosol] + Sm (D18:1/14:0), Sphingomyelin [extracellular space] | several | - | (ABCC1) or (ABCB1) | -
Transport of Sphingomyelin (D18:1/15:0) | Sm (D18:1/15:0), Sphingomyelin [cytosol] -> Sm (D18:1/15:0), Sphingomyelin [extracellular space] | several | - | - | -
Transport of Sphingomyelin (D18:1/15:0), Vescicular Transport | Sm (D18:1/15:0), Sphingomyelin [extracellular space] -> Sm (D18:1/15:0), Sphingomyelin [cytosol] | several | - | - | -
Transport of Sphingomyelin (D18:1/15:0), Active Transport | H2O [cytosol] + ATP [cytosol] + Sm (D18:1/15:0), Sphingomyelin [cytosol] -> H+ [cytosol] + ADP [cytosol] + Orthophosphate [cytosol] + Sm (D18:1/15:0), Sphingomyelin [extracellular space] | several | - | (ABCC1) or (ABCB1) | -
Transport of Sphingomyelin (D18:1/16:0) | Sm (D18:1/16:0), Sphingomyelin [cytosol] -> Sm (D18:1/16:0), Sphingomyelin [extracellular space] | several | - | - | -
Transport of Sphingomyelin (D18:1/16:0), Vescicular Transport | Sm (D18:1/16:0), Sphingomyelin [extracellular space] -> Sm (D18:1/16:0), Sphingomyelin [cytosol] | several | - | - | -
Transport of Sphingomyelin (D18:1/16:0), Active Transport | H2O [cytosol] + ATP [cytosol] + Sm (D18:1/16:0), Sphingomyelin [cytosol] -> H+ [cytosol] + ADP [cytosol] + Orthophosphate [cytosol] + Sm (D18:1/16:0), Sphingomyelin [extracellular space] | several | - | (ABCC1) or (ABCB1) | -
Transport of Sphingomyelin (D18:1/16:1) | Sm (D18:1/16:1), Sphingomyelin [cytosol] -> Sm (D18:1/16:1), Sphingomyelin [extracellular space] | several | - | - | -
Transport of Sphingomyelin (D18:1/16:1), Vescicular Transport | Sm (D18:1/16:1), Sphingomyelin [extracellular space] -> Sm (D18:1/16:1), Sphingomyelin [cytosol] | several | - | - | -
Transport of Sphingomyelin (D18:1/16:1), Active Transport | H2O [cytosol] + ATP [cytosol] + Sm (D18:1/16:1), Sphingomyelin [cytosol] -> H+ [cytosol] + ADP [cytosol] + Orthophosphate [cytosol] + Sm (D18:1/16:1), Sphingomyelin [extracellular space] | several | - | (ABCC1) or (ABCB1) | -
Transport of Sphingomyelin (D18:1/17:0) | Sm (D18:1/17:0), Sphingomyelin [cytosol] -> Sm (D18:1/17:0), Sphingomyelin [extracellular space] | several | - | - | -
Transport of Sphingomyelin (D18:1/17:0), Vescicular | Sm (D18:1/17:0), Sphingomyelin [extracellular space] -> Sm (D18:1/17:0), Sphingomyelin [cytosol] | several | - | - | -
Transport of Sphingomyelin (D18:1/17:0), Active | H2O [cytosol] + ATP [cytosol] + Sm (D18:1/17:0), Sphingomyelin [cytosol] -> H+ [cytosol] + ADP [cytosol] + Orthophosphate [cytosol] + Sm (D18:1/17:0), Sphingomyelin [extracellular space] | several | - | (ABCC1) or (ABCB1) | -
Transport of Sphingomyelin (D18:1/18:0) | Sm (D18:1/18:0), Sphingomyelin [cytosol] -> Sm (D18:1/18:0), Sphingomyelin [extracellular space] | several | - | - | -
Transport of Sphingomyelin (D18:1/18:0), Vescicular | Sm (D18:1/18:0), Sphingomyelin [extracellular space] -> Sm (D18:1/18:0), Sphingomyelin [cytosol] | several | - | - | - Closed in the default model.
Transport of Sphingomyelin (D18:1/18:0), Active | H2O [cytosol] + ATP [cytosol] + Sm (D18:1/18:0), Sphingomyelin [cytosol] -> H+ [cytosol] + ADP [cytosol] + Orthophosphate [cytosol] + Sm (D18:1/18:0), Sphingomyelin [extracellular space] | several | - | (ABCC1) or (ABCB1) | -
Transport of Sphingomyelin (D18:1/18:1) | Sm (D18:1/18:1), Sphingomyelin [cytosol] -> Sm (D18:1/18:1), Sphingomyelin [extracellular space] | several | - | - | -
Transport of Sphingomyelin (D18:1/18:1), Vescicular | Sm (D18:1/18:1), Sphingomyelin [extracellular space] -> Sm (D18:1/18:1), Sphingomyelin [cytosol] | several | - | - | - Closed in the default model.
Transport of Sphingomyelin (D18:1/18:1), Active | H2O [cytosol] + ATP [cytosol] + Sm (D18:1/18:1), Sphingomyelin [cytosol] -> H+ [cytosol] + ADP [cytosol] + Orthophosphate [cytosol] + Sm (D18:1/18:1), Sphingomyelin [extracellular space] | several | - | (ABCC1) or (ABCB1) | -
Transport of Sphingomyelin (D18:1/20:0) | Sm (D18:1/20:0), Sphingomyelin [cytosol] -> Sm (D18:1/20:0), Sphingomyelin [extracellular space] | several | - | - | -
Transport of Sphingomyelin (D18:1/20:0), Vescicular | Sm (D18:1/20:0), Sphingomyelin [extracellular space] -> Sm (D18:1/20:0), Sphingomyelin [cytosol] | several | - | - | - Closed in the default model.
Transport of Sphingomyelin (D18:1/20:0), Active | H2O [cytosol] + ATP [cytosol] + Sm (D18:1/20:0), Sphingomyelin [cytosol] -> H+ [cytosol] + ADP [cytosol] + Orthophosphate [cytosol] + Sm (D18:1/20:0), Sphingomyelin [extracellular space] | several | - | (ABCC1) or (ABCB1) | -
Transport of Sphingomyelin (D18:1/20:1) | Sm (D18:1/20:1), Sphingomyelin [cytosol] -> Sm (D18:1/20:1), Sphingomyelin [extracellular space] | several | - | - | -
Transport of Sphingomyelin (D18:1/20:1), Vescicular | Sm (D18:1/20:1), Sphingomyelin [extracellular space] -> Sm (D18:1/20:1), Sphingomyelin [cytosol] | several | - | - | - Closed in the default model.
Transport of Sphingomyelin (D18:1/20:1), Active | H2O [cytosol] + ATP [cytosol] + Sm (D18:1/20:1), Sphingomyelin [cytosol] -> H+ [cytosol] + ADP [cytosol] + Orthophosphate [cytosol] + Sm (D18:1/20:1), Sphingomyelin [extracellular space] | several | - | (ABCC1) or (ABCB1) | -
Transport of Sphingomyelin (D18:1/21:0) | Sm (D18:1/21:0), Sphingomyelin [cytosol] -> Sm (D18:1/21:0), Sphingomyelin [extracellular space] | several | - | - | -
Transport of Sphingomyelin (D18:1/21:0), Vescicular | Sm (D18:1/21:0), Sphingomyelin [extracellular space] -> Sm (D18:1/21:0), Sphingomyelin [cytosol] | several | - | - | - Closed in the default model.
Transport of Sphingomyelin (D18:1/21:0), Active | H2O [cytosol] + ATP [cytosol] + Sm (D18:1/21:0), Sphingomyelin [cytosol] -> H+ [cytosol] + ADP [cytosol] + Orthophosphate [cytosol] + Sm (D18:1/21:0), Sphingomyelin [extracellular space] | several | - | (ABCC1) or (ABCB1) | -
Transport of Sphingomyelin (D18:1/22:0) | Sm (D18:1/22:0), Sphingomyelin [cytosol] -> Sm (D18:1/22:0), Sphingomyelin [extracellular space] | several | - | - | -
Transport of Sphingomyelin (D18:1/22:0), Vescicular Transport | Sm (D18:1/22:0), Sphingomyelin [extracellular space] -> Sm (D18:1/22:0), Sphingomyelin [cytosol] | several | - | - | - Closed in the default model.
Transport of Sphingomyelin (D18:1/22:0), Active Transport | H2O [cytosol] + ATP [cytosol] + Sm (D18:1/22:0), Sphingomyelin [cytosol] -> H+ [cytosol] + ADP [cytosol] + Orthophosphate [cytosol] + Sm (D18:1/22:0), Sphingomyelin [extracellular space] | several | - | (ABCC1) or (ABCB1) | -
Transport of Sphingomyelin (D18:1/22:1) | Sm (D18:1/22:1), Sphingomyelin [cytosol] -> Sm (D18:1/22:1), Sphingomyelin [extracellular space] | several | - | - | -
Transport of Sphingomyelin (D18:1/22:1), Vescicular | Sm (D18:1/22:1), Sphingomyelin [extracellular space] -> Sm (D18:1/22:1), Sphingomyelin [cytosol] | several | - | - | - Closed in the default model.
Transport of Sphingomyelin (D18:1/22:1), Active | H2O [cytosol] + ATP [cytosol] + Sm (D18:1/22:1), Sphingomyelin [cytosol] -> H+ [cytosol] + ADP [cytosol] + Orthophosphate [cytosol] + Sm (D18:1/22:1), Sphingomyelin [extracellular space] | several | - | (ABCC1) or (ABCB1) | -
Transport of Sphingomyelin (D18:1/23:0) | Sm (D18:1/23:0), Sphingomyelin [cytosol] -> Sm (D18:1/23:0), Sphingomyelin [extracellular space] | several | - | - | -
Transport of Sphingomyelin (D18:1/23:0), Vescicular | Sm (D18:1/23:0), Sphingomyelin [extracellular space] -> Sm (D18:1/23:0), Sphingomyelin [cytosol] | several | - | - | - Closed in the default model.
Transport of Sphingomyelin (D18:1/23:0), Active | H2O [cytosol] + ATP [cytosol] + Sm (D18:1/23:0), Sphingomyelin [cytosol] -> H+ [cytosol] + ADP [cytosol] + Orthophosphate [cytosol] + Sm (D18:1/23:0), Sphingomyelin [extracellular space] | several | - | (ABCC1) or (ABCB1) | -
Transport of Sphingomyelin (D18:0/24:0) | Sm (D18:0/24:0), Sphingomyelin [cytosol] -> Sm (D18:0/24:0), Sphingomyelin [extracellular space] | several | - | - | -
Transport of Sphingomyelin (D18:0/24:0), Vescicular Transport | Sm (D18:0/24:0), Sphingomyelin [extracellular space] -> Sm (D18:0/24:0), Sphingomyelin [cytosol] | several | - | - | - Closed in the default model.
Transport of Sphingomyelin (D18:0/24:0), Active Transport | H2O [cytosol] + ATP [cytosol] + Sm (D18:0/24:0), Sphingomyelin [cytosol] -> H+ [cytosol] + ADP [cytosol] + Orthophosphate [cytosol] + Sm (D18:0/24:0), Sphingomyelin [extracellular space] | several | - | (ABCC1) or (ABCB1) | -
Transport of Sphingomyelin (D18:0/25:0) | Sm (D18:0/25:0), Sphingomyelin [cytosol] -> Sm (D18:0/25:0), Sphingomyelin [extracellular space] | several | - | - | -
Transport of Sphingomyelin (D18:0/25:0), Vescicular Transport | Sm (D18:0/25:0), Sphingomyelin [extracellular space] -> Sm (D18:0/25:0), Sphingomyelin [cytosol] | several | - | - | - Closed in the default model.
Transport of Sphingomyelin (D18:0/25:0), Active Transport | H2O [cytosol] + ATP [cytosol] + Sm (D18:0/25:0), Sphingomyelin [cytosol] -> H+ [cytosol] + ADP [cytosol] + Orthophosphate [cytosol] + Sm (D18:0/25:0), Sphingomyelin [extracellular space] | several | - | (ABCC1) or (ABCB1) | -
Transport of 2-Hydroxy-Isocaproate, Extracellular, Uptake | 2-Hydroxy-Isocaproate [extracellular space] -> 2-Hydroxy-Isocaproate [cytosol] | several | - | - | -
Transport of 2-Hydroxy-Isocaproate, Extracellular, Secretion | 2-Hydroxy-Isocaproate [cytosol] -> 2-Hydroxy-Isocaproate [extracellular space] | several | - | - | -
Facilitated Diffusion via Aquaporin into Extracellular Space | Methylammonium [cytosol] <-> Methylammonium [extracellular space] | several | - | AQP8 | -
Transport via Proton Antiport (Ammonium Transporter Rh Type C Or Type B) into Extracellular Space | H+ [cytosol] + Methylammonium [extracellular space] <-> H+ [extracellular space] + Methylammonium [cytosol] | several | - | (RHCG) or (RHBG) | -
Transport by Atb Binding Cassette Transporter ABCc2 into Extracellular Space | H2O [cytosol] + ATP [cytosol] + Coproporphyrin I [cytosol] -> H+ [cytosol] + ADP [cytosol] + Orthophosphate [cytosol] + Coproporphyrin I [extracellular space] | several | - | ABCC2 | -
Transport by OATP1B Carriers into Extracellular Space | Bicarbonate [cytosol] + Coproporphyrin I [extracellular space] -> Bicarbonate [extracellular space] + Coproporphyrin I [cytosol] | several | - | (SLCO1B1) or (SLCO1B3) | -
Passive Diffusion into Extracellular Space | Coproporphyrin I [cytosol] -> Coproporphyrin I [extracellular space] | several | - | - | -
Transport by OATP1B Carriers into Extracellular Space | Bicarbonate [cytosol] + Coproporphyrin Iii [extracellular space] -> Bicarbonate [extracellular space] + Coproporphyrin Iii [cytosol] | several | - | (SLCO1B1) or (SLCO2B1) or (SLCO1B3) | -
Transport by Atb Binding Cassette Transporter ABCc2 into Extracellular Space | H2O [cytosol] + ATP [cytosol] + Coproporphyrin Iii [cytosol] -> H+ [cytosol] + ADP [cytosol] + Orthophosphate [cytosol] + Coproporphyrin Iii [extracellular space] | several | - | (ABCB6) or (ABCC2) | -
Passive Diffusion into Extracellular Space | Coproporphyrin Iii [cytosol] -> Coproporphyrin Iii [extracellular space] | several | - | - | -
Uptake via Octn2 Transporter into Extracellular Space | Sodium [extracellular space] + Trans-Hexadec-2-Enoyl Carnitine [extracellular space] -> Sodium [cytosol] + Trans-Hexadec-2-Enoyl Carnitine [cytosol] | several | - | (SLC1A5) or (SLC22A5) | -
Passive Diffusion into Extracellular Space | Trans-Hexadec-2-Enoyl Carnitine [cytosol] <-> Trans-Hexadec-2-Enoyl Carnitine [extracellular space] | several | - | - | -
Transport As Vitamin D | Calcitriol [extracellular space] -> Calcitriol [cytosol] | several | - | (NPC1L1) or (CD36) or (SCARB1) | -
Assumed Passive Diffusion into Extracellular Space | Calcitriol [cytosol] -> Calcitriol [extracellular space] | several | - | - | -
Transport of Apo B, Extracellular | ApoB100 [cytosol] -> ApoB100 [extracellular space] | several | - | - | -
Transport of Apo B, Extracellular | ApoB100 [extracellular space] -> ApoB100 [cytosol] | several | - | - | -
Transport of Apo C1, Extracellular | ApoC1 [cytosol] -> ApoC1 [extracellular space] | several | - | - | -
Transport of Apo C1, Extracellular | ApoC1 [extracellular space] -> ApoC1 [cytosol] | several | - | - | -
Transport of Apo C2, Extracellular | ApoC2 [cytosol] -> ApoC2 [extracellular space] | several | - | - | -
Transport of Apo C2, Extracellular | ApoC2 [extracellular space] -> ApoC2 [cytosol] | several | - | - | -
Transport of Apo C3, Extracellular | ApoC3 [cytosol] -> ApoC3 [extracellular space] | several | - | - | -
Transport of Apo C3, Extracellular | ApoC3 [extracellular space] -> ApoC3 [cytosol] | several | - | - | -
Transport of Apo E, Extracellular | ApoE [cytosol] -> ApoE [extracellular space] | several | - | - | -
Transport of Apo E, Extracellular | ApoE [extracellular space] -> ApoE [cytosol] | several | - | - | -
HMR 9581 | Guanidine [cytosol] <-> Guanidine [extracellular space] | several | - | (SLC22A1) or (SLC22A3) | -
HMR 9582 | H+ [extracellular space] + Guanidine [extracellular space] -> H+ [cytosol] + Guanidine [cytosol] | several | - | (SLC47A2) or (SLC47A1) | -
HMR 9583 | Metformin [cytosol] <-> Metformin [extracellular space] | several | - | (SLC22A1) or (SLC22A2) | -
HMR 9584 | H+ [extracellular space] + Metformin [extracellular space] -> H+ [cytosol] + Metformin [cytosol] | several | - | (SLC47A2) or (SLC47A1) | -
HMR 9612 | Sodium [extracellular space] + Serotonin [extracellular space] -> Sodium [cytosol] + Serotonin [cytosol] | several | - | - | -
Boundary reactions, extracellular space, both ways: 5Alpha-Cholest-7-En-3Beta-Ol.